# Biosynthesis of secondary metabolites - Pseudomonas marincola (part 3 of 3)
KEGG pathway pmao01110
Organism: Pseudomonas marincola (Prokaryotes > Bacteria > other Gammaproteobacteria > Pseudomonas)
Genes are placed on KEGG's reference pathway by orthology. The organism may not use every step.
Only part of this genome's gene assignments is listed here.

Further reactions:
  ADP <=> ATP. ATP + NDP <=> ADP + Nucleoside triphosphate (R00331, EC 2.7.4.6). Catalysed by nucleoside-diphosphate kinase: ndk (PMYSY11_1013).
  L-Glutamate 5-semialdehyde <=> L-Glutamyl 5-phosphate. L-Glutamate 5-semialdehyde + Orthophosphate + NADP+ <=> L-Glutamyl 5-phosphate + NADPH + H+ (R03313, EC 1.2.1.41). Catalysed by glutamate-5-semialdehyde dehydrogenase: PMYSY11_1783, proA (PMYSY11_3541).
  N-Acetyl-L-glutamate 5-semialdehyde <=> N-Acetyl-L-glutamate 5-phosphate. N-Acetyl-L-glutamate 5-semialdehyde + Orthophosphate + NADP+ <=> N-Acetyl-L-glutamate 5-phosphate + NADPH + H+ (R03443, EC 1.2.1.38). Catalysed by N-acetyl-gamma-glutamyl-phosphate reductase: argC (PMYSY11_0675).
  L-Ornithine <=> Putrescine. L-Ornithine <=> Putrescine + CO2 (R00670, EC 4.1.1.17). Catalysed by ornithine decarboxylase: PMYSY11_3777.
  S-Adenosylmethioninamine + Putrescine <=> Spermidine. S-Adenosylmethioninamine + Putrescine <=> 5'-Methylthioadenosine + Spermidine (R01920, EC 2.5.1.16). Catalysed by spermidine synthase: speE (PMYSY11_2662).
  sn-Glycerol 3-phosphate <=> Glycerone phosphate. sn-Glycerol 3-phosphate + NAD+ <=> Glycerone phosphate + NADH + H+ (R00842, EC 1.1.1.94). Catalysed by glycerol-3-phosphate dehydrogenase (NAD(P)+): gpsA (PMYSY11_2734).
  sn-Glycerol 3-phosphate <=> Glycerone phosphate. sn-Glycerol 3-phosphate + NADP+ <=> Glycerone phosphate + NADPH + H+ (R00844, EC 1.1.1.94). Catalysed by glycerol-3-phosphate dehydrogenase (NAD(P)+): gpsA.
  sn-Glycerol 3-phosphate <=> Glycerone phosphate. sn-Glycerol 3-phosphate + FAD <=> Glycerone phosphate + FADH2 (R00848, EC 1.1.5.3). Catalysed by glycerol-3-phosphate dehydrogenase: glpD (PMYSY11_1474).
  sn-Glycerol 3-phosphate <=> 1-Acyl-sn-glycerol 3-phosphate. sn-Glycerol 3-phosphate + Acyl-CoA <=> 1-Acyl-sn-glycerol 3-phosphate + CoA (R00851, EC 2.3.1.15). Catalysed by glycerol-3-phosphate O-acyltransferase: plsB (PMYSY11_3286).
  sn-Glycerol 3-phosphate <=> 1-Acyl-sn-glycerol 3-phosphate. Acyl phosphate + sn-Glycerol 3-phosphate <=> 1-Acyl-sn-glycerol 3-phosphate + Orthophosphate (R12241, EC 2.3.1.275). Catalysed by acyl phosphate:glycerol-3-phosphate acyltransferase: plsY (PMYSY11_0639).
  D-Ribulose 5-phosphate <=> D-Xylulose 5-phosphate (R01529, EC 5.1.3.1). Catalysed by ribulose-phosphate 3-epimerase: rpe (PMYSY11_0658).
  2-Polyprenyl-6-methoxy-1,4-benzoquinone <=> 2-Polyprenyl-3-methyl-6-methoxy-1,4-benzoquinone. 2-Polyprenyl-6-methoxy-1,4-benzoquinone + S-Adenosyl-L-methionine <=> 2-Polyprenyl-3-methyl-6-methoxy-1,4-benzoquinone + S-Adenosyl-L-homocysteine (R08774). Catalysed by demethylmenaquinone methyltransferase / 2-methoxy-6-polyprenyl-1,4-benzoquinol methylase: ubiE.
  2-Polyprenyl-3-methyl-6-methoxy-1,4-benzoquinone <=> 2-Polyprenyl-3-methyl-5-hydroxy-6-methoxy-1,4-benzoquinone. 2-Polyprenyl-3-methyl-6-methoxy-1,4-benzoquinone + Reduced acceptor + Oxygen <=> 2-Polyprenyl-3-methyl-5-hydroxy-6-methoxy-1,4-benzoquinone + Acceptor + H2O (R08775, EC 1.14.13.-). Catalysed by 3-demethoxyubiquinol 3-hydroxylase: coq.
  D-Fructose 1,6-bisphosphate <=> Glycerone phosphate + D-Glyceraldehyde 3-phosphate (R01068, EC 4.1.2.13). Catalysed by fructose-bisphosphate aldolase, class II: fba (PMYSY11_0493).
  D-Glyceraldehyde 3-phosphate <=> Glycerone phosphate (R01015, EC 5.3.1.1). Catalysed by triosephosphate isomerase (TIM): tpiA (PMYSY11_3674).
  D-Glyceraldehyde 3-phosphate <=> 3-Phospho-D-glyceroyl phosphate. D-Glyceraldehyde 3-phosphate + Orthophosphate + NAD+ <=> 3-Phospho-D-glyceroyl phosphate + NADH + H+ (R01061, EC 1.2.1.12). Catalysed by glyceraldehyde 3-phosphate dehydrogenase (phosphorylating): gap (PMYSY11_1914), gap (PMYSY11_2786).
  D-Glyceraldehyde 3-phosphate + D-Fructose 6-phosphate <=> D-Erythrose 4-phosphate + D-Xylulose 5-phosphate. D-Fructose 6-phosphate + D-Glyceraldehyde 3-phosphate <=> D-Erythrose 4-phosphate + D-Xylulose 5-phosphate (R01067, EC 2.2.1.1). Catalysed by transketolase: tktA (PMYSY11_0488).
  D-Glyceraldehyde 3-phosphate + Sedoheptulose 7-phosphate <=> D-Xylulose 5-phosphate + D-Ribose 5-phosphate. Sedoheptulose 7-phosphate + D-Glyceraldehyde 3-phosphate <=> D-Ribose 5-phosphate + D-Xylulose 5-phosphate (R01641, EC 2.2.1.1). Catalysed by transketolase: tktA.
  D-Ribose 5-phosphate <=> 5-Phospho-alpha-D-ribose 1-diphosphate. ATP + D-Ribose 5-phosphate <=> AMP + 5-Phospho-alpha-D-ribose 1-diphosphate (R01049, EC 2.7.6.1). Catalysed by ribose-phosphate pyrophosphokinase: prs (PMYSY11_0815).
  D-Ribose 5-phosphate <=> D-Ribulose 5-phosphate (R01056, EC 5.3.1.6). Catalysed by ribose 5-phosphate isomerase A: rpiA (PMYSY11_0267).
  D-Glyceraldehyde 3-phosphate + Sedoheptulose 7-phosphate <=> D-Erythrose 4-phosphate + D-Fructose 6-phosphate. Sedoheptulose 7-phosphate + D-Glyceraldehyde 3-phosphate <=> D-Erythrose 4-phosphate + D-Fructose 6-phosphate (R08575, EC 2.2.1.2). Catalysed by transaldolase: talB (PMYSY11_2108).
  D-Fructose 6-phosphate <=> D-Fructose 1,6-bisphosphate. D-Fructose 1,6-bisphosphate + H2O <=> D-Fructose 6-phosphate + Orthophosphate (R00762, EC 3.1.3.11). Catalysed by fructose-1,6-bisphosphatase I: fbp (PMYSY11_4164).
  2-Oxoadipate <=> Glutaryl-CoA. 2-Oxoadipate + CoA + NAD+ <=> Glutaryl-CoA + CO2 + NADH + H+ (R01933, EC 1.2.1.-). Catalysed by dihydrolipoyl dehydrogenase: lpd; 2-oxoglutarate dehydrogenase E2 component (dihydrolipoamide succinyltransferase): sucB.
  Glutaryl-CoA <=> Crotonoyl-CoA. Glutaryl-CoA + Electron-transferring flavoprotein <=> Crotonoyl-CoA + Reduced electron-transferring flavoprotein + CO2 (R02488, EC 1.3.8.6). Catalysed by glutaryl-CoA dehydrogenase: PMYSY11_0100.
  Indole <=> L-Tryptophan. L-Serine + Indole <=> L-Tryptophan + H2O (R00674, EC 4.2.1.20). Catalysed by tryptophan synthase alpha chain: trpA; tryptophan synthase beta chain: trpB.
  S-Adenosyl-L-methionine <=> S-Adenosylmethioninamine. S-Adenosyl-L-methionine + H+ <=> S-Adenosylmethioninamine + CO2 (R00178, EC 4.1.1.50). Catalysed by S-adenosylmethionine decarboxylase: speD (PMYSY11_0666).
  Shikimate <=> 3-Dehydroshikimate. Shikimate + PQQ <=> 3-Dehydroshikimate + PQQH2 (R02415, EC 1.1.5.8). Catalysed by quinate dehydrogenase (quinone): quiA (PMYSY11_0253).
  L-Arginine <=> L-Citrulline. L-Arginine + H2O <=> L-Citrulline + Ammonia (R00552, EC 3.5.3.6). Catalysed by arginine deiminase: arcA (PMYSY11_0368).
  L-Arginine <=> Agmatine. L-Arginine <=> Agmatine + CO2 (R00566, EC 4.1.1.19). Catalysed by arginine decarboxylase: ldcA (PMYSY11_2495); arginine decarboxylase: speA (PMYSY11_3970).
  Agmatine <=> Putrescine. Agmatine + H2O <=> Putrescine + Urea (R01157, EC 3.5.3.11). Catalysed by agmatinase: PMYSY11_1620.
  Agmatine <=> N-Carbamoylputrescine. Agmatine + H2O <=> N-Carbamoylputrescine + Ammonia (R01416, EC 3.5.3.12). Catalysed by agmatine deiminase: aguA (PMYSY11_0232).
  Prephenate <=> 3-(4-Hydroxyphenyl)pyruvate. Prephenate + NAD+ <=> 3-(4-Hydroxyphenyl)pyruvate + CO2 + NADH + H+ (R01728, EC 1.3.1.12). Catalysed by cyclohexadieny/prephenate dehydrogenase / 3-phosphoshikimate 1-carboxyvinyltransferase: PMYSY11_1856.
  Isocitrate <=> Oxalosuccinate. Isocitrate + NADP+ <=> Oxalosuccinate + NADPH + H+ (R01899, EC 1.1.1.42). Catalysed by isocitrate dehydrogenase: icd (PMYSY11_2370), icd (PMYSY11_2371).
  Oxalosuccinate <=> 2-Oxoglutarate. Oxalosuccinate <=> 2-Oxoglutarate + CO2 (R00268, EC 1.1.1.42). Catalysed by isocitrate dehydrogenase: icd.
  (S)-Malate <=> Oxaloacetate. (S)-Malate + Quinone <=> Oxaloacetate + Hydroquinone (R00361, EC 1.1.5.4). Catalysed by malate dehydrogenase (quinone): mqo (PMYSY11_1204).
  (S)-Malate <=> Fumarate. (S)-Malate <=> Fumarate + H2O (R01082, EC 4.2.1.2). Catalysed by fumarate hydratase, class I: PMYSY11_1196; fumarate hydratase, class II: fumC (PMYSY11_1895).
  D-Glucose 1-phosphate <=> alpha-D-Glucose 6-phosphate (R00959, EC 5.4.2.2). Catalysed by phosphomannomutase / phosphoglucomutase: PMYSY11_4285.
  alpha-D-Glucose 6-phosphate <=> beta-D-Glucose 6-phosphate (R02739, EC 5.1.3.15, 5.3.1.9). Catalysed by glucose-6-phosphate 1-epimerase: PMYSY11_4402; glucose-6-phosphate isomerase: pgi (PMYSY11_3650).
  beta-D-Glucose 6-phosphate <=> D-Glucono-1,5-lactone 6-phosphate. beta-D-Glucose 6-phosphate + NADP+ <=> D-Glucono-1,5-lactone 6-phosphate + NADPH + H+ (R02736, EC 1.1.1.363, 1.1.1.49). Catalysed by glucose-6-phosphate 1-dehydrogenase: zwf (PMYSY11_1918), zwf (PMYSY11_4436).
  D-Glucono-1,5-lactone 6-phosphate <=> 6-Phospho-D-gluconate. D-Glucono-1,5-lactone 6-phosphate + H2O <=> 6-Phospho-D-gluconate (R02035, EC 3.1.1.31). Catalysed by 6-phosphogluconolactonase: pgl (PMYSY11_1919).
  beta-D-Glucose 6-phosphate <=> D-Glucono-1,5-lactone 6-phosphate. beta-D-Glucose 6-phosphate + NAD+ <=> D-Glucono-1,5-lactone 6-phosphate + NADH + H+ (R10907, EC 1.1.1.363). Catalysed by glucose-6-phosphate 1-dehydrogenase: zwf.
  alpha-D-Glucose 6-phosphate <=> beta-D-Fructose 6-phosphate (R02740, EC 5.3.1.9). Catalysed by glucose-6-phosphate isomerase: pgi.
  alpha-D-Glucose 6-phosphate <=> D-Fructose 6-phosphate (R13199, EC 5.3.1.9). Catalysed by glucose-6-phosphate isomerase: pgi.
  D-Glucose 1-phosphate <=> D-Glucose 6-phosphate (R08639, EC 5.4.2.2). Catalysed by phosphomannomutase / phosphoglucomutase: PMYSY11_4285.
  D-Glucose 6-phosphate <=> D-Glucose. ATP + D-Glucose <=> ADP + D-Glucose 6-phosphate (R00299, EC 2.7.1.2). Catalysed by glucokinase: glk (PMYSY11_1916).
  D-Glucose 6-phosphate <=> D-Fructose 6-phosphate (R00771, EC 5.3.1.9). Catalysed by glucose-6-phosphate isomerase: pgi.
  1D-myo-Inositol 3-phosphate <=> myo-Inositol. 1D-myo-Inositol 3-phosphate + H2O <=> myo-Inositol + Orthophosphate (R01187, EC 3.1.3.25). Catalysed by myo-inositol-1(or 4)-monophosphatase: suhB (PMYSY11_1001).
  L-Homoserine <=> O-Succinyl-L-homoserine. Succinyl-CoA + L-Homoserine <=> CoA + O-Succinyl-L-homoserine (R01777, EC 2.3.1.46). Catalysed by homoserine O-acetyltransferase/O-succinyltransferase: metXS (PMYSY11_0441).
  Succinate <=> Succinyl-CoA. ATP + Succinate + CoA <=> ADP + Orthophosphate + Succinyl-CoA (R00405, EC 6.2.1.5). Catalysed by succinyl-CoA synthetase alpha subunit: sucD (PMYSY11_2460); succinyl-CoA synthetase beta subunit: sucC (PMYSY11_2461).
  Succinate <=> Fumarate. Quinone + Succinate <=> Hydroquinone + Fumarate (R02164, EC 1.3.5.1). Catalysed by succinate dehydrogenase flavoprotein subunit: sdhA (PMYSY11_2467); succinate dehydrogenase iron-sulfur subunit: sdhB (PMYSY11_2466); succinate dehydrogenase cytochrome b subunit: sdhC (PMYSY11_2469).
  Succinate <=> Succinyl-CoA. Succinyl-CoA + Acetate <=> Acetyl-CoA + Succinate (R10343, EC 2.8.3.18). Catalysed by succinyl-CoA:acetate CoA-transferase: cat (PMYSY11_4388).
  L-Threonine <=> Glycine. L-Threonine <=> Glycine + Acetaldehyde (R00751, EC 4.1.2.48). Catalysed by threonine aldolase: ltaE (PMYSY11_3160), ltaE (PMYSY11_3907).
  L-Threonine <=> 2-Oxobutanoate. L-Threonine <=> 2-Oxobutanoate + Ammonia (R00996, EC 4.3.1.19). Catalysed by threonine dehydratase: ilvA, PMYSY11_0793.
  Penicillin <=> 6-Aminopenicillanate. Penicillin + H2O <=> Carboxylate + 6-Aminopenicillanate (R02170, EC 3.5.1.11). Catalysed by penicillin G amidase: PMYSY11_0149, PMYSY11_0252.
  Fe-coproporphyrin III <=> Coproporphyrin III. Fe-coproporphyrin III + 2 H+ <=> Coproporphyrin III + Fe2+ (R11329, EC 4.99.1.9). Catalysed by protoporphyrin/coproporphyrin ferrochelatase: hemH.
  Aminofructose 6-phosphate <=> Iminoerythrose 4-phosphate. Aminofructose 6-phosphate + D-Ribose 5-phosphate <=> Iminoerythrose 4-phosphate + Sedoheptulose 7-phosphate (R06590, EC 2.2.1.1). Catalysed by transketolase: tktA.
  AMP <=> ADP. ATP + AMP <=> 2 ADP (R00127, EC 2.7.4.3). Catalysed by adenylate kinase: adk (PMYSY11_3307).
  IMP <=> 1-(5'-Phosphoribosyl)-5-formamido-4-imidazolecarboxamide. IMP + H2O <=> 1-(5'-Phosphoribosyl)-5-formamido-4-imidazolecarboxamide (R01127, EC 3.5.4.10). Catalysed by phosphoribosylaminoimidazolecarboxamide formyltransferase / IMP cyclohydrolase: purH (PMYSY11_3983).
  IMP <=> Xanthosine 5'-phosphate. IMP + NAD+ + H2O <=> Xanthosine 5'-phosphate + NADH + H+ (R01130, EC 1.1.1.205). Catalysed by IMP dehydrogenase: guaB (PMYSY11_3381).
  Xanthosine 5'-phosphate <=> Xanthine. Xanthosine 5'-phosphate + Diphosphate <=> Xanthine + 5-Phospho-alpha-D-ribose 1-diphosphate (R02142, EC 2.4.2.22, 2.4.2.8). Catalysed by hypoxanthine phosphoribosyltransferase: PMYSY11_0886; xanthine phosphoribosyltransferase: xpt (PMYSY11_4261).
  Xanthosine 5'-phosphate <=> Xanthosine. Xanthosine 5'-phosphate + H2O <=> Xanthosine + Orthophosphate (R02719, EC 3.1.3.5). Catalysed by 5'-nucleotidase: PMYSY11_2693; 5'/3'-nucleotidase: umpG (PMYSY11_3242).
  Xanthosine <=> Xanthine. Xanthosine + Orthophosphate <=> Xanthine + alpha-D-Ribose 1-phosphate (R02297, EC 2.4.2.1). Catalysed by purine/pyrimidine-nucleoside phosphorylase: ppnP (PMYSY11_2511).
  L-Asparagine <=> L-Aspartate. L-Asparagine + H2O <=> L-Aspartate + Ammonia (R00485, EC 3.5.1.1). Catalysed by L-asparaginase: PMYSY11_4422.
  Sulfate <=> Adenylyl sulfate. ATP + Sulfate <=> Diphosphate + Adenylyl sulfate (R00529, EC 2.7.7.4). Catalysed by bifunctional enzyme CysN/CysC: cysNC (PMYSY11_3696); sulfate adenylyltransferase subunit 2: cysD (PMYSY11_3697).
  L-Asparagine <=> L-Aspartate. ATP + L-Aspartate + L-Glutamine + H2O <=> AMP + Diphosphate + L-Asparagine + L-Glutamate (R00578, EC 6.3.5.4). Catalysed by asparagine synthase (glutamine-hydrolysing): PMYSY11_1885.
  N-Acetylornithine <=> L-Ornithine. N-Acetylornithine + H2O <=> Acetate + L-Ornithine (R00669, EC 3.5.1.16). Catalysed by acetylornithine deacetylase: PMYSY11_3232, argE (PMYSY11_4179).
  Ethanol <=> Acetaldehyde. Ethanol + NADP+ <=> Acetaldehyde + NADPH + H+ (R00746, EC 1.1.1.2). Catalysed by alcohol/geraniol dehydrogenase (NADP+): ahr (PMYSY11_3504).
  Ethanol <=> Acetaldehyde. Ethanol + NAD+ <=> Acetaldehyde + NADH + H+ (R00754, EC 1.1.1.1). Catalysed by S-(hydroxymethyl)glutathione dehydrogenase / alcohol dehydrogenase: frmA (PMYSY11_3246); alcohol dehydrogenase, propanol-preferring: adh (PMYSY11_4409).
  5-Phosphoribosylamine <=> 5-Phospho-alpha-D-ribose 1-diphosphate. 5-Phosphoribosylamine + Diphosphate + L-Glutamate <=> L-Glutamine + 5-Phospho-alpha-D-ribose 1-diphosphate + H2O (R01072, EC 2.4.2.14). Catalysed by amidophosphoribosyltransferase: purF (PMYSY11_2917).
  L-Leucine <=> 4-Methyl-2-oxopentanoate. L-Leucine + H2O + NAD+ <=> 4-Methyl-2-oxopentanoate + Ammonia + NADH + H+ (R01088, EC 1.4.1.9). Catalysed by leucine dehydrogenase: ldh.
  L-Leucine <=> 4-Methyl-2-oxopentanoate. L-Leucine + 2-Oxoglutarate <=> 4-Methyl-2-oxopentanoate + L-Glutamate (R01090, EC 2.6.1.42). Catalysed by branched-chain amino acid aminotransferase: ilvE.
  Butanoyl-CoA <=> Crotonoyl-CoA. Butanoyl-CoA + FAD <=> FADH2 + Crotonoyl-CoA (R01175, EC 1.3.8.1, 1.3.8.7). Catalysed by butyryl-CoA dehydrogenase: acdA (PMYSY11_2253); acyl-CoA dehydrogenase: PMYSY11_1934, PMYSY11_2071, PMYSY11_2250.
  alpha-D-Glucose <=> beta-D-Glucose (R01602, EC 5.1.3.3). Catalysed by aldose 1-epimerase: PMYSY11_1243.
  beta-D-Glucose <=> beta-D-Glucose 6-phosphate. ATP + beta-D-Glucose <=> ADP + beta-D-Glucose 6-phosphate (R01600, EC 2.7.1.2). Catalysed by glucokinase: glk.
  Apo-[acyl-carrier protein] <=> Acyl-carrier protein. CoA + Apo-[acyl-carrier protein] <=> Adenosine 3',5'-bisphosphate + Acyl-carrier protein (R01625, EC 2.7.8.7). Catalysed by enterobactin synthetase component D / holo-[acyl-carrier protein] synthase: PMYSY11_2852.
  alpha-D-Glucose <=> alpha-D-Glucose 6-phosphate. ATP + alpha-D-Glucose <=> ADP + alpha-D-Glucose 6-phosphate (R01786, EC 2.7.1.2). Catalysed by glucokinase: glk.
  (S)-3-Hydroxybutanoyl-CoA <=> Acetoacetyl-CoA. (S)-3-Hydroxybutanoyl-CoA + NAD+ <=> Acetoacetyl-CoA + NADH + H+ (R01975, EC 1.1.1.35). Catalysed by 3-hydroxyacyl-CoA dehydrogenase / enoyl-CoA hydratase / 3-hydroxybutyryl-CoA epimerase: PMYSY11_2645; 3-hydroxyacyl-CoA dehydrogenase / enoyl-CoA hydratase / 3-hydroxybutyryl-CoA epimerase / enoyl-CoA isomerase: fadB (PMYSY11_2800).
  (S)-3-Hydroxybutanoyl-CoA <=> Crotonoyl-CoA. (S)-3-Hydroxybutanoyl-CoA <=> Crotonoyl-CoA + H2O (R03026, EC 4.2.1.17). Catalysed by enoyl-CoA hydratase: paaF (PMYSY11_0789), fadB (PMYSY11_1270); 3-hydroxyacyl-CoA dehydrogenase / enoyl-CoA hydratase / 3-hydroxybutyryl-CoA epimerase: PMYSY11_2645; 3-hydroxyacyl-CoA dehydrogenase / enoyl-CoA hydratase / 3-hydroxybutyryl-CoA epimerase / enoyl-CoA isomerase: fadB.
  (S)-2-Methylbutanoyl-CoA <=> 2-Methylbut-2-enoyl-CoA. (S)-2-Methylbutanoyl-CoA + Acceptor <=> 2-Methylbut-2-enoyl-CoA + Reduced acceptor (R03172, EC 1.3.8.1, 1.3.8.7). Catalysed by butyryl-CoA dehydrogenase: acdA; acyl-CoA dehydrogenase: PMYSY11_1934, PMYSY11_2071, PMYSY11_2250.
  Links (S)-2-Methylbutanoyl-CoA and CoA. (S)-2-Methylbutanoyl-CoA + Enzyme N6-(dihydrolipoyl)lysine <=> CoA + [Dihydrolipoyllysine-residue (2-methylpropanoyl)transferase] S-(2-methylbutanoyl)dihydrolipoyllysine (R03174, EC 2.3.1.168). Catalysed by 2-oxoisovalerate dehydrogenase E2 component (dihydrolipoyl transacylase): PMYSY11_0921.
  5-Phosphoribosylamine <=> 5'-Phosphoribosylglycinamide. ATP + 5-Phosphoribosylamine + Glycine <=> ADP + Orthophosphate + 5'-Phosphoribosylglycinamide (R04144, EC 6.3.4.13). Catalysed by phosphoribosylamine---glycine ligase: purD (PMYSY11_3984).
  5'-Phosphoribosylglycinamide <=> 5'-Phosphoribosyl-N-formylglycinamide. 10-Formyltetrahydrofolate + 5'-Phosphoribosylglycinamide <=> Tetrahydrofolate + 5'-Phosphoribosyl-N-formylglycinamide (R04325, EC 2.1.2.2). Catalysed by phosphoribosylglycinamide formyltransferase 1: purN (PMYSY11_1485).
  5'-Phosphoribosyl-N-formylglycinamide <=> 2-(Formamido)-N1-(5'-phosphoribosyl)acetamidine. ATP + 5'-Phosphoribosyl-N-formylglycinamide + L-Glutamine + H2O <=> ADP + Orthophosphate + 2-(Formamido)-N1-(5'-phosphoribosyl)acetamidine + L-Glutamate (R04463, EC 6.3.5.3). Catalysed by phosphoribosylformylglycinamidine synthase: purL (PMYSY11_3376).
  2-(Formamido)-N1-(5'-phosphoribosyl)acetamidine <=> Aminoimidazole ribotide. ATP + 2-(Formamido)-N1-(5'-phosphoribosyl)acetamidine <=> ADP + Orthophosphate + Aminoimidazole ribotide (R04208, EC 6.3.3.1). Catalysed by phosphoribosylformylglycinamidine cyclo-ligase: purM (PMYSY11_1486).
  Aminoimidazole ribotide <=> 5-Carboxyamino-1-(5-phospho-D-ribosyl)imidazole. ATP + Aminoimidazole ribotide + HCO3- <=> ADP + Orthophosphate + 5-Carboxyamino-1-(5-phospho-D-ribosyl)imidazole (R07404, EC 6.3.4.18). Catalysed by 5-(carboxyamino)imidazole ribonucleotide synthase: purK (PMYSY11_4407).
  5-Carboxyamino-1-(5-phospho-D-ribosyl)imidazole <=> 1-(5-Phospho-D-ribosyl)-5-amino-4-imidazolecarboxylate (R07405, EC 5.4.99.18). Catalysed by 5-(carboxyamino)imidazole ribonucleotide mutase: purE (PMYSY11_4408).
  1-(5-Phospho-D-ribosyl)-5-amino-4-imidazolecarboxylate <=> 1-(5'-Phosphoribosyl)-5-amino-4-(N-succinocarboxamide)-imidazole. ATP + 1-(5-Phospho-D-ribosyl)-5-amino-4-imidazolecarboxylate + L-Aspartate <=> ADP + Orthophosphate + 1-(5'-Phosphoribosyl)-5-amino-4-(N-succinocarboxamide)-imidazole (R04591, EC 6.3.2.6). Catalysed by phosphoribosylaminoimidazole-succinocarboxamide synthase: purC (PMYSY11_1531).
  1-(5'-Phosphoribosyl)-5-amino-4-(N-succinocarboxamide)-imidazole <=> 1-(5'-Phosphoribosyl)-5-amino-4-imidazolecarboxamide. 1-(5'-Phosphoribosyl)-5-amino-4-(N-succinocarboxamide)-imidazole <=> Fumarate + 1-(5'-Phosphoribosyl)-5-amino-4-imidazolecarboxamide (R04559, EC 4.3.2.2). Catalysed by adenylosuccinate lyase: purB (PMYSY11_2375).
  1-(5'-Phosphoribosyl)-5-amino-4-imidazolecarboxamide <=> 1-(5'-Phosphoribosyl)-5-formamido-4-imidazolecarboxamide. 10-Formyltetrahydrofolate + 1-(5'-Phosphoribosyl)-5-amino-4-imidazolecarboxamide <=> Tetrahydrofolate + 1-(5'-Phosphoribosyl)-5-formamido-4-imidazolecarboxamide (R04560, EC 2.1.2.3). Catalysed by phosphoribosylaminoimidazolecarboxamide formyltransferase / IMP cyclohydrolase: purH.
  5'-Phosphoribosylglycinamide <=> 5'-Phosphoribosyl-N-formylglycinamide. Formate + ATP + 5'-Phosphoribosylglycinamide <=> ADP + Orthophosphate + 5'-Phosphoribosyl-N-formylglycinamide (R06974, EC 6.3.1.21). Catalysed by phosphoribosylglycinamide formyltransferase 2: purT (PMYSY11_3368).
  (2S,3S)-3-Hydroxy-2-methylbutanoyl-CoA <=> 2-Methylacetoacetyl-CoA. (2S,3S)-3-Hydroxy-2-methylbutanoyl-CoA + NAD+ <=> 2-Methylacetoacetyl-CoA + NADH + H+ (R04203, EC 1.1.1.35). Catalysed by 3-hydroxyacyl-CoA dehydrogenase / enoyl-CoA hydratase / 3-hydroxybutyryl-CoA epimerase: PMYSY11_2645; 3-hydroxyacyl-CoA dehydrogenase / enoyl-CoA hydratase / 3-hydroxybutyryl-CoA epimerase / enoyl-CoA isomerase: fadB.
  (2S,3S)-3-Hydroxy-2-methylbutanoyl-CoA <=> 2-Methylbut-2-enoyl-CoA. (2S,3S)-3-Hydroxy-2-methylbutanoyl-CoA <=> 2-Methylbut-2-enoyl-CoA + H2O (R04204, EC 4.2.1.17). Catalysed by enoyl-CoA hydratase: paaF, fadB; 3-hydroxyacyl-CoA dehydrogenase / enoyl-CoA hydratase / 3-hydroxybutyryl-CoA epimerase: PMYSY11_2645; 3-hydroxyacyl-CoA dehydrogenase / enoyl-CoA hydratase / 3-hydroxybutyryl-CoA epimerase / enoyl-CoA isomerase: fadB.
  2-Octaprenyl-6-methoxy-1,4-benzoquinone <=> 2-Octaprenyl-3-methyl-6-methoxy-1,4-benzoquinone. 2-Octaprenyl-6-methoxy-1,4-benzoquinone + S-Adenosyl-L-methionine <=> 2-Octaprenyl-3-methyl-6-methoxy-1,4-benzoquinone + S-Adenosyl-L-homocysteine (R04990). Catalysed by demethylmenaquinone methyltransferase / 2-methoxy-6-polyprenyl-1,4-benzoquinol methylase: ubiE.
  2-Octaprenyl-3-methyl-5-hydroxy-6-methoxy-1,4-benzoquinone <=> Ubiquinone-8. 2-Octaprenyl-3-methyl-5-hydroxy-6-methoxy-1,4-benzoquinone + S-Adenosyl-L-methionine <=> Ubiquinone-8 + S-Adenosyl-L-homocysteine (R05614, EC 2.1.1.64). Catalysed by 2-polyprenyl-6-hydroxyphenyl methylase / 3-demethylubiquinone-9 3-methyltransferase: ubiG.
  Ethanol <=> Acetaldehyde. Ethanol + Ubiquinone <=> Acetaldehyde + Ubiquinol (R09479, EC 1.1.5.5). Catalysed by alcohol dehydrogenase (quinone), cytochrome c subunit: adhB (PMYSY11_0632).
  UDP-glucose <=> D-Glucose 1-phosphate. UTP + D-Glucose 1-phosphate <=> Diphosphate + UDP-glucose (R00289, EC 2.7.7.9). Catalysed by UTP--glucose-1-phosphate uridylyltransferase: galU (PMYSY11_2230).
  (S)-3-Methyl-2-oxopentanoic acid + Enzyme N6-(lipoyl)lysine <=> [Dihydrolipoyllysine-residue (2-methylpropanoyl)transferase] S-(2-methylbutanoyl)dihydrolipoyllysine + CO2 (R04225, EC 1.2.4.4). Catalysed by 2-oxoisovalerate dehydrogenase E1 component subunit alpha: pdhA (PMYSY11_0919); 2-oxoisovalerate dehydrogenase E1 component subunit beta: pdhB (PMYSY11_0920).
  Enzyme N6-(dihydrolipoyl)lysine + NAD+ <=> Enzyme N6-(lipoyl)lysine + NADH + H+ (R07618, EC 1.8.1.4). Catalysed by dihydrolipoyl dehydrogenase: lpd.

Other genes on the map:
  glpE (PMYSY11_0647): thiosulfate sulfurtransferase GlpE [K02439; EC 2.8.1.1]
  plsX (PMYSY11_1995): putative phosphate acyltransferase [K03621; EC 2.3.1.274]
  PMYSY11_0233: N-carbamoylputrescine amidase \/ Agmatine deiminase [K12251; EC 3.5.1.53]

Modules complete in this genome:
  Valine/isoleucine biosynthesis, pyruvate => valine / 2-oxobutanoate => isoleucine (M00019)
  Cysteine biosynthesis, serine => cysteine (M00021)
  Shikimate pathway, phosphoenolpyruvate + erythrose-4P => chorismate (M00022)
  Tryptophan biosynthesis, chorismate => tryptophan (M00023)
  Phenylalanine biosynthesis, chorismate => phenylpyruvate => phenylalanine (M00024)
  Riboflavin biosynthesis, plants and bacteria, GTP => riboflavin/FMN/FAD (M00125)
  Histidine biosynthesis, PRPP => histidine (M00026)
  Tyrosine biosynthesis, chorismate => arogenate => tyrosine (M00040)
  Ubiquinone biosynthesis, prokaryotes, chorismate (+ polyprenyl-PP) => ubiquinol (M00117)
  Threonine biosynthesis, aspartate => homoserine => threonine (M00018)
  Heme biosynthesis, plants and bacteria, glutamate => heme (M00121)
  Leucine biosynthesis, 2-oxoisovalerate => 2-oxoisocaproate (M00432)
  Siroheme biosynthesis, glutamyl-tRNA => siroheme (M00846)
  dTDP-L-Rha biosynthesis, Glc-1P => dTDP-L-Rha (M00793)
